Pathway: Benzoate degradation - Cobetia sp. UIB-001
KEGG pathway cobu00362
Organism: Cobetia sp. UIB-001 (Prokaryotes > Bacteria > other Gammaproteobacteria > Cobetia)
Genes are placed on KEGG's reference pathway by orthology. The organism may not use every step.
Only part of this genome's gene assignments is listed here.
Class: Metabolism > Xenobiotics biodegradation and metabolism

Reactions
3-Oxoadipyl-CoA => Succinyl-CoA + Acetyl-CoA. Succinyl-CoA + Acetyl-CoA <=> CoA + 3-Oxoadipyl-CoA (R00829, EC 2.3.1.16). Catalysed by acetyl-CoA acyltransferase: fadA (HA399_02985).
3-Oxopimeloyl-CoA => Glutaryl-CoA. 3-Oxopimeloyl-CoA + CoA <=> Glutaryl-CoA + Acetyl-CoA (R05586, EC 2.3.1.16). Catalysed by acetyl-CoA acyltransferase: fadA.
Acetoacetyl-CoA => Acetyl-CoA. 2 Acetyl-CoA <=> CoA + Acetoacetyl-CoA (R00238, EC 2.3.1.16). Catalysed by acetyl-CoA acyltransferase: fadA.
